De Novo Triacylglycerol Biosynthesis TG(8:0/15:0/a-21:0) (SMP0110120, PW111163)

Organism: Bos taurus
Category: Metabolic

Reactions and transport:
1. NADH + Dihydroxyacetone phosphate + Hydrogen Ion => NAD + Glycerol 3-phosphate; enzyme: Glycerol-3-phosphate dehydrogenase [NAD(+)], cytoplasmic (GPD1)
2. Octanoyl-CoA + Glycerol 3-phosphate => Coenzyme A + LPA(8:0/0:0); enzyme: Dihydroxyacetone phosphate acyltransferase (GNPAT)
3. Transport: LPA(8:0/0:0) [Mitochondrial Outer Membrane] => LPA(8:0/0:0) [Endoplasmic Reticulum Membrane]
4. LPA(8:0/0:0) + Pentadecanoyl-CoA => Coenzyme A + PA(8:0/15:0); enzyme: 1-acyl-sn-glycerol-3-phosphate acyltransferase alpha (AGPAT1)
5. Water + PA(8:0/15:0) => DG(8:0/15:0/0:0) + Phosphate; enzyme: Lipin 1 (LPIN1)
6. Anteisoheneicosanoyl-CoA + DG(8:0/15:0/0:0) => Coenzyme A + TG(8:0/15:0/a-21:0); enzyme: Diacylglycerol O-acyltransferase 1 (DGAT1)

Linked pathways:
Glycolysis via Dihydroxyacetone phosphate

Proteins:
Glycerol-3-phosphate dehydrogenase [NAD(+)], cytoplasmic (GPD1, Q5EA88); Dihydroxyacetone phosphate acyltransferase (GNPAT, A4IF87); Lipin 1 (LPIN1, E1BPE8); Diacylglycerol O-acyltransferase 1 (DGAT1, Q8MK44); 1-acyl-sn-glycerol-3-phosphate acyltransferase alpha (AGPAT1, Q95JH2)

Metabolites:
Anteisoheneicosanoyl-CoA; Coenzyme A; DG(8:0/15:0/0:0); Dihydroxyacetone phosphate; Glycerol 3-phosphate; Hydrogen Ion; LPA(8:0/0:0); NAD; NADH; Octanoyl-CoA; PA(8:0/15:0); Pentadecanoyl-CoA; Phosphate; TG(8:0/15:0/a-21:0); Water

Description:
A triglyceride (TG, triacylglycerol, TAG, or triacylglyceride) is an ester derived from glycerol and three fatty acids. Triglycerides are the main constituents of body fat in humans and other animals, as well as vegetable fat. They are also present in the blood to enable the bidirectional transference of adipose fat and blood glucose from the liver, and are a major component of human skin oils (Wikipedia). De novo biosynthesis of triglycerides is also known as the phosphatidic acid pathway, and it is mainly associated with the liver and adipose tissue. All membrane-localized enzymes are coloured dark green in the image. First, dihydroxyacetone phosphate (or glycerone phosphate) from glycolysis is used by the cytosolic enzyme glycerol-3-phosphate dehydrogenase [NAD(+)] to synthesize sn-glycerol 3-phosphate. Second, the mitochondrial outer membrane enzyme glycerol-3-phosphate acyltransferase esterifies an acyl-group to the sn-1 position of sn-glycerol 3-phosphate to form 1-acyl-sn-glycerol 3-phosphate (lysophosphatidic acid or LPA). The next three steps are localized to the endoplasmic reticulum membrane. The enzyme 1-acyl-sn-glycerol-3-phosphate acyltransferase converts LPA into phosphatidic acid (1,2-diacyl-sn-glycerol 3-phosphate) by esterifying an acyl-group to the sn-2 position of the glycerol backbone. Next, magnesium-dependent phosphatidate phosphatase catalyzes the conversion of phosphatidic acid into diacylglycerol. Last, the enzyme diacylglycerol O-acyltransferase synthesizes triacylglycerol from diacylglycerol and a fatty acyl-CoA.